Glutathione metabolism in Salmonella enterica subsp enterica serovar Enteritidis str CDC 2010K 1725
Subsystem of AGORA2 Salmonella enterica subsp enterica serovar Enteritidis str CDC 2010K 1725, a genome-scale metabolic model of Salmonella enterica subsp enterica serovar Enteritidis str CDC 2010K 1725, version 2.01. It holds 8 reactions and 12 genes.

1. (5-Glutamyl)-peptide:amino-acid 5-glutamyltransferase (5GLUP5T1), EC 2.3.2.2
   L-3-Cyanoalanine + L-glutamate + H+ <-> gamma-Glutamyl-beta-cyanoalanine + H2O  (cytosol)
   Genes: SEEE1725_RS28020

2. (5-Glutamyl)-peptide:amino-acid 5-glutamyltransferase (5GLUP5T2), EC 2.3.2.2
   L-3-Cyanoalanine + L-glutamate + 2 H+ -> gamma-Glutamyl-3-aminopropiononitrile + CO2 + H2O  (cytosol)
   Genes: SEEE1725_RS28020

3. Alanyl Aminopeptidase (Cys-Gly) (AMPTASECG), EC 3.4.11.1, 3.4.11.2, 3.4.11.23, 3.4.13.-, 3.4.13.18
   L-cysteinylglycine + H2O -> L-cysteine + Glycine  (cytosol)
   Genes: SEEE1725_RS39260 or SEEE1725_RS40790 or SEEE1725_RS32305 or SEEE1725_RS28945 or SEEE1725_RS26055 or SEEE1725_RS26755 or (SEEE1725_RS32025 or SEEE1725_RS26055)

4. Gamma-Glutamylcysteine Synthetase (GLUCYS), EC 6.3.2.2
   ATP + L-cysteine + L-glutamate -> ADP + gamma-L-Glutamyl-L-cysteine + H+ + phosphate  (cytosol)
   Genes: SEEE1725_RS45770

5. Glutathione Synthetase (GTHS), EC 6.3.2.3
   ATP + gamma-L-Glutamyl-L-cysteine + Glycine -> ADP + Reduced glutathione + H+ + phosphate  (cytosol)
   Genes: SEEE1725_RS44370

6. Glutathione Peroxidase (GTHP), EC 1.11.1.9
   2 Reduced glutathione + Hydrogen peroxide -> Oxidized glutathione + 2 H2O  (cytosol)
   Genes: SEEE1725_RS36170

7. glutathione disulfide reductase (GTHRD), EC 1.8.1.7
   2 Reduced glutathione + NADP+ <-> Oxidized glutathione + H+ + NADPH  (cytosol)
   Genes: SEEE1725_RS28245

8. Gamma-glutamyltransferase (GGTA), EC 2.3.2.2
   L-cysteinylglycine + L-glutamate -> Reduced glutathione + H2O  (cytosol)
   Genes: SEEE1725_RS28020